# De Novo Triacylglycerol Biosynthesis TG(a-21:0/20:0/8:0) (SMP0038138, PW039042)

Organism: Homo sapiens
Category: Metabolic

## Summary
A triglyceride (TG, triacylglycerol, TAG, or triacylglyceride) is an ester derived from glycerol and three fatty acids. Triglycerides are the main constituents of body fat in humans and other animals, as well as vegetable fat. They are also present in the blood to enable the bidirectional transference of adipose fat and blood glucose from the liver, and are a major component of human skin oils. (Wikipedia) De novo biosynthesis of triglycerides is also known as the phosphatidic acid pathway, and it is mainly associated with the liver and adipose tissue. All membrane-localized enzymes are coloured dark green in the image. First, dihydroxyacetone phosphate (or glycerone phosphate) from glycolysis is used by the cytosolic enzyme glycerol-3-phosphate dehydrogenase [NAD(+)] to synthesize sn-glycerol 3-phosphate. Second, the mitochondrial outer membrane enzyme glycerol-3-phosphate acyltransferase esterifies an acyl-group to the sn-1 position of sn-glycerol 3-phosphate to form 1-acyl-sn-glycerol 3-phosphate (lysophosphatidic acid or LPA). The next three steps are localized to the endoplasmic reticulum membrane. The enzyme 1-acyl-sn-glycerol-3-phosphate acyltransferase converts LPA into phosphatidic acid (1,2-diacyl-sn-glycerol 3-phosphate) by esterifying an acyl-group to the sn-2 position of the glycerol backbone. Next, magnesium-dependent phosphatidate phosphatase catalyzes the conversion of phosphatidic acid into diacylglycerol. Last, the enzyme diacylglycerol O-acyltransferase synthesizes triacylglycerol from diacylglycerol and a fatty acyl-CoA.

## Reactions and transport
1. NADH + Dihydroxyacetone phosphate + Hydrogen Ion => NAD + Glycerol 3-phosphate; catalysed by Glycerol-3-phosphate dehydrogenase [NAD(+)], cytoplasmic (GPD1)
2. Anteisoheneicosanoyl-CoA + Glycerol 3-phosphate => Coenzyme A + LPA(a-21:0/0:0); catalysed by Glycerol-3-phosphate acyltransferase 1, mitochondrial (GPAM)
3. Eicosanoyl-CoA + LPA(a-21:0/0:0) => Coenzyme A + PA(a-21:0/20:0); catalysed by 1-acyl-sn-glycerol-3-phosphate acyltransferase alpha (AGPAT1)
4. Water + PA(a-21:0/20:0) => DG(a-21:0/20:0/0:0) + Phosphate; catalysed by Phosphatidate phosphatase LPIN1 (LPIN1)
5. DG(a-21:0/20:0/0:0) + Octanoyl-CoA => Coenzyme A + TG(a-21:0/20:0/8:0); catalysed by Diacylglycerol O-acyltransferase 1 (DGAT1)

## Linked pathways
Glycolysis via Dihydroxyacetone phosphate

## Proteins
Glycerol-3-phosphate acyltransferase 1, mitochondrial (GPAM, Q9HCL2); Glycerol-3-phosphate dehydrogenase [NAD(+)], cytoplasmic (GPD1, P21695); 1-acyl-sn-glycerol-3-phosphate acyltransferase alpha (AGPAT1, Q99943); Diacylglycerol O-acyltransferase 1 (DGAT1, O75907); Phosphatidate phosphatase LPIN1 (LPIN1, Q14693)

## Metabolites
Anteisoheneicosanoyl-CoA; Coenzyme A; DG(a-21:0/20:0/0:0); Dihydroxyacetone phosphate; Eicosanoyl-CoA; Glycerol 3-phosphate; Hydrogen Ion; LPA(a-21:0/0:0); NAD; NADH; Octanoyl-CoA; PA(a-21:0/20:0); Phosphate; TG(a-21:0/20:0/8:0); Water

## References
PMID 18238778, PMID 21873652, PMID 16214399, PMID 8944226, PMID 24549054, PMID 7772607, PMID 14702039, PMID 17974005